Transport, extracellular in Aerococcus viridans ATCC 11563
Subsystem of AGORA 1.03 Aerococcus viridans ATCC 11563, a genome-scale metabolic model of Aerococcus viridans ATCC 11563. It holds 146 reactions and 104 genes.

1. 1,2 diacylglycerol transport (extracellular to cytoplasm, n-C18:0) (12DGR180ti)
   1,2-Diacyl-sn-glycerol (dioctadecanoyl, n-C18:0) [extracellular space] → 1,2-Diacyl-sn-glycerol (dioctadecanoyl, n-C18:0) [cytosol]

2. 2-Demethylmenaquinone 8 uptake via ABC transporter (2DMMQ8abc)
   2-Demethylmenaquinone 8 [extracellular space] + ATP [cytosol] + Water [cytosol] → 2-Demethylmenaquinone 8 [cytosol] + ADP [cytosol] + proton [cytosol] + hydrogenphosphate [cytosol]

3. 2-Oxobutanoate transport via proton symport, reversible (2OBUTt2r)
   2-Oxobutanoate [extracellular space] + proton [extracellular space] ⇌ 2-Oxobutanoate [cytosol] + proton [cytosol]

4. 3-Methyl-2-oxopentanoate transport via proton symport reversible (3MOPt2r)
   3-methyl-2-oxopentanoate [extracellular space] + proton [extracellular space] ⇌ 3-methyl-2-oxopentanoate [cytosol] + proton [cytosol]

5. 4-Hydroxybenzoate transport via proton symport (4HBZt2)
   4-hydroxybenzoate [extracellular space] + proton [extracellular space] ⇌ 4-hydroxybenzoate [cytosol] + proton [cytosol]

6. Acetaldehyde Reversible Transport (ACALDt)
   acetaldehyde [extracellular space] ⇌ acetaldehyde [cytosol]

7. N-Acetyl-D-glucosamine transport via PEP:Pyr PTS (ACGApts)
   N-acetyl-D-glucosamine [extracellular space] + Phosphoenolpyruvate [cytosol] → N-acetyl-D-glucosamine 6-phosphate(2-) [cytosol] + pyruvate [cytosol]
   Genes: g.2789.peg.567 and g.2789.peg.696 and g.2789.peg.1249 and g.2789.peg.1249

8. Acetate Reversible Transport via Proton Symport (ACt2r)
   acetate [extracellular space] + proton [extracellular space] ⇌ acetate [cytosol] + proton [cytosol]

9. adenine transport in via proton symport, reversible (ADEt2r)
   Adenine [extracellular space] + proton [extracellular space] ⇌ Adenine [cytosol] + proton [cytosol]

10. L-alanyl-L-aspartate transport via ABC system (ALAASPabc)
   L-alanyl-L-aspartate [extracellular space] + ATP [cytosol] + Water [cytosol] → ADP [cytosol] + L-alanyl-L-aspartate [cytosol] + proton [cytosol] + hydrogenphosphate [cytosol]
   Genes: (g.2789.peg.379 or g.2789.peg.1627) or g.2789.peg.95 or (g.2789.peg.528 or g.2789.peg.1210) or (g.2789.peg.337 or g.2789.peg.691 or g.2789.peg.56 or g.2789.peg.766 or g.2789.peg.1270)

11. L-alanyl-L-glutamine transport via ABC system (ALAGLNabc)
   L-alanyl-L-glutamine [extracellular space] + ATP [cytosol] + Water [cytosol] → ADP [cytosol] + L-alanyl-L-glutamine [cytosol] + proton [cytosol] + hydrogenphosphate [cytosol]
   Genes: (g.2789.peg.379 or g.2789.peg.1627) or g.2789.peg.95 or (g.2789.peg.528 or g.2789.peg.1210) or (g.2789.peg.56 or g.2789.peg.691 or g.2789.peg.337 or g.2789.peg.766 or g.2789.peg.1270)

12. L-alanyl-L-glutamate transport via ABC system (ALAGLUabc)
   L-alanyl-L-glutamate [extracellular space] + ATP [cytosol] + Water [cytosol] → ADP [cytosol] + L-alanyl-L-glutamate [cytosol] + proton [cytosol] + hydrogenphosphate [cytosol]
   Genes: (g.2789.peg.1627 or g.2789.peg.379) or g.2789.peg.95 or (g.2789.peg.1210 or g.2789.peg.528) or (g.2789.peg.56 or g.2789.peg.691 or g.2789.peg.337 or g.2789.peg.766 or g.2789.peg.1270)

13. L-alanylglycine transport via ABC system (ALAGLYabc)
   L-alanylglycine [extracellular space] + ATP [cytosol] + Water [cytosol] → ADP [cytosol] + L-alanylglycine [cytosol] + proton [cytosol] + hydrogenphosphate [cytosol]
   Genes: (g.2789.peg.379 or g.2789.peg.1627) or g.2789.peg.95 or (g.2789.peg.528 or g.2789.peg.1210) or (g.2789.peg.1270 or g.2789.peg.691 or g.2789.peg.56 or g.2789.peg.337 or g.2789.peg.766)

14. L-alanyl-L-histidine transport via ABC system (ALAHISabc)
   L-alanyl-L-histidine [extracellular space] + ATP [cytosol] + Water [cytosol] → ADP [cytosol] + L-alanyl-L-histidine [cytosol] + proton [cytosol] + hydrogenphosphate [cytosol]
   Genes: (g.2789.peg.1627 or g.2789.peg.379) or g.2789.peg.95 or (g.2789.peg.528 or g.2789.peg.1210) or (g.2789.peg.1270 or g.2789.peg.337 or g.2789.peg.691 or g.2789.peg.56 or g.2789.peg.766)

15. L-alanyl-L-leucine transport via ABC system (ALALEUabc)
   L-alanyl-L-leucine [extracellular space] + ATP [cytosol] + Water [cytosol] → ADP [cytosol] + L-alanyl-L-leucine [cytosol] + proton [cytosol] + hydrogenphosphate [cytosol]
   Genes: (g.2789.peg.1627 or g.2789.peg.379) or g.2789.peg.95 or (g.2789.peg.1210 or g.2789.peg.528) or (g.2789.peg.1270 or g.2789.peg.56 or g.2789.peg.691 or g.2789.peg.337 or g.2789.peg.766)

16. L-alanyl-L-threonine transport via ABC system (ALATHRabc)
   L-alanyl-L-threonine [extracellular space] + ATP [cytosol] + Water [cytosol] → ADP [cytosol] + L-alanyl-L-threonine [cytosol] + proton [cytosol] + hydrogenphosphate [cytosol]
   Genes: (g.2789.peg.1627 or g.2789.peg.379) or g.2789.peg.95 or (g.2789.peg.1210 or g.2789.peg.528) or (g.2789.peg.1270 or g.2789.peg.766 or g.2789.peg.691 or g.2789.peg.56 or g.2789.peg.337)

17. L-Alanine Reversible Transport via Proton Symport (ALAt2r)
   L-alanine [extracellular space] + proton [extracellular space] ⇌ L-alanine [cytosol] + proton [cytosol]

18. arbutin transport via PEP:Pyr PTS (ARBTpts)
   Arbutin [extracellular space] + Phosphoenolpyruvate [cytosol] → Arbutin 6-phosphate [cytosol] + pyruvate [cytosol]
   Genes: (g.2789.peg.184 or g.2789.peg.118) and g.2789.peg.696 and g.2789.peg.567 and (g.2789.peg.184 or g.2789.peg.118) and (g.2789.peg.184 or g.2789.peg.118)

19. L-arabinose transport via ABC system (ARBabc), EC 3.6.3.17
   L-arabinose [extracellular space] + ATP [cytosol] + Water [cytosol] → ADP [cytosol] + L-arabinose [cytosol] + proton [cytosol] + hydrogenphosphate [cytosol]
   Genes: (unknown gene and g.2789.peg.1069 and unknown gene) or g.2789.peg.1339

20. arsenobetaine transport in via ABC system (ARSENBabc)
   Arsenobetaine [extracellular space] + ATP [cytosol] + Water [cytosol] → ADP [cytosol] + Arsenobetaine [cytosol] + proton [cytosol] + hydrogenphosphate [cytosol]
   Genes: g.2789.peg.1634 and (g.2789.peg.1428 or g.2789.peg.1634) and g.2789.peg.1511

21. L-asparagine reversible transport via proton symport (ASNt2r)
   L-asparagine [extracellular space] + proton [extracellular space] ⇌ L-asparagine [cytosol] + proton [cytosol]

22. L-aspartate reversible transport via proton symport (ASPt2r)
   L-aspartate(1-) [extracellular space] + proton [extracellular space] ⇌ L-aspartate(1-) [cytosol] + proton [cytosol]

23. Transport of (R)-3-hydroxybutanoate [extraorganism-cytosol](passive) (BHBtp)
   (R)-3-hydroxybutyrate [extracellular space] ⇌ (R)-3-hydroxybutyrate [cytosol]
   Genes: g.2789.peg.1000

24. Biotin transport via ABC system (BTNabc)
   ATP [cytosol] + Biotin [extracellular space] + Water [cytosol] → ADP [cytosol] + Biotin [cytosol] + proton [cytosol] + hydrogenphosphate [cytosol]
   Genes: g.2789.peg.419

25. Calcium transport via proton antiport, irreversible (CAt4i)
   calcium(2+) [extracellular space] + proton [cytosol] → calcium(2+) [cytosol] + proton [extracellular space]
   Genes: unknown gene

26. cadmium transport out via ABC system (CD2abc1), EC 3.6.3.3, 3.6.3.46
   ATP [cytosol] + Cadmium [cytosol] + Water [cytosol] → ADP [cytosol] + Cadmium [extracellular space] + proton [cytosol] + hydrogenphosphate [cytosol]
   Genes: g.2789.peg.888 or g.2789.peg.853 or g.2789.peg.1526

27. L-cysteinylglycine transport via ABC system (CGLYabc)
   ATP [cytosol] + L-cysteinylglycine [extracellular space] + Water [cytosol] → ADP [cytosol] + L-cysteinylglycine [cytosol] + proton [cytosol] + hydrogenphosphate [cytosol]
   Genes: (g.2789.peg.379 or g.2789.peg.1627) or g.2789.peg.95 or (g.2789.peg.1210 or g.2789.peg.528) or (g.2789.peg.1270 or g.2789.peg.766 or g.2789.peg.691 or g.2789.peg.337 or g.2789.peg.56)

28. choline transport via ABC system (CHLabc)
   ATP [cytosol] + Choline [extracellular space] + Water [cytosol] → ADP [cytosol] + Choline [cytosol] + proton [cytosol] + hydrogenphosphate [cytosol]
   Genes: g.2789.peg.1643 and g.2789.peg.1436 and g.2789.peg.1177 and g.2789.peg.1357

29. Choline ABC transport (CHOLabc)
   ATP [cytosol] + Choline sulfate [extracellular space] + Water [cytosol] → ADP [cytosol] + Choline sulfate [cytosol] + proton [cytosol] + hydrogenphosphate [cytosol]
   Genes: g.2789.peg.1177 and g.2789.peg.1357 and g.2789.peg.1643 and g.2789.peg.1436

30. CO2 Transporter via Diffusion (CO2t)
   carbon dioxide [extracellular space] ⇌ carbon dioxide [cytosol]
   Genes: unknown gene

31. cobalt transport in/out via permease (no H+) (COBALTt5)
   Co2+ [cytosol] ⇌ Co2+ [extracellular space]
   Genes: g.2789.peg.0

32. L-carnitine transport via ABC system (CRNabc)
   ATP [cytosol] + L-Carnitine [extracellular space] + Water [cytosol] → ADP [cytosol] + L-Carnitine [cytosol] + proton [cytosol] + hydrogenphosphate [cytosol]
   Genes: g.2789.peg.1357 and g.2789.peg.1177 and g.2789.peg.1643 and g.2789.peg.1436

33. chromate transport out via proton antiport (CRO4t3)
   chromate [cytosol] + proton [extracellular space] ⇌ chromate [extracellular space] + proton [cytosol]
   Genes: g.2789.peg.1272

34. cytosine transport in via proton symport (CSNt2)
   cytosine [extracellular space] + proton [extracellular space] → cytosine [cytosol] + proton [cytosol]

35. Crotono-betaine ABC transport (CTBTabc)
   ATP [cytosol] + crotonobetaine [extracellular space] + Water [cytosol] → ADP [cytosol] + crotonobetaine [cytosol] + proton [cytosol] + hydrogenphosphate [cytosol]
   Genes: (g.2789.peg.1428 or g.2789.peg.1634) and g.2789.peg.1511 and g.2789.peg.1634

36. L-cysteine reversible transport via proton symport (CYSt2r)
   L-cysteine [extracellular space] + proton [extracellular space] ⇌ L-cysteine [cytosol] + proton [cytosol]

37. Cytidine Transport in via Proton Symport, Reversible (CYTDt2r)
   Cytidine [extracellular space] + proton [extracellular space] ⇌ Cytidine [cytosol] + proton [cytosol]

38. diacetyl transport out via proton antiport (DACTt3)
   Diacetyl [cytosol] + proton [extracellular space] → Diacetyl [extracellular space] + proton [cytosol]

39. deoxyadenosine transport in via proton symport reversible (DADNt2r)
   2-deoxyadenosine [extracellular space] + proton [extracellular space] ⇌ 2-deoxyadenosine [cytosol] + proton [cytosol]

40. M-diaminopimelic acid ABC transport (DAPabc)
   meso-2,6-Diaminoheptanedioate [extracellular space] + ATP [cytosol] + Water [cytosol] → meso-2,6-Diaminoheptanedioate [cytosol] + ADP [cytosol] + proton [cytosol] + hydrogenphosphate [cytosol]
   Genes: unknown gene

41. deoxycytidine transport in via proton symport reversible (DCYTt2r)
   Deoxycytidine [extracellular space] + proton [extracellular space] ⇌ Deoxycytidine [cytosol] + proton [cytosol]

42. Deoxyguanosine transport via proton symport reversible (DGSNt2r)
   Deoxyguanosine [extracellular space] + proton [extracellular space] ⇌ Deoxyguanosine [cytosol] + proton [cytosol]

43. Ethanol Reversible Transport (ETOHt)
   ethanol [extracellular space] ⇌ ethanol [cytosol]

44. iron (II) transport via ABC system (FE2abc)
   ATP [cytosol] + Fe2+ [extracellular space] + Water [cytosol] → ADP [cytosol] + Fe2+ [cytosol] + proton [cytosol] + hydrogenphosphate [cytosol]

45. Fe2 NAD oxidoreductase (FE2DH)
   2 Fe2+ + proton + Nicotinamide adenine dinucleotide ⇌ 2 Fe3+ + Nicotinamide adenine dinucleotide - reduced  (cytosol)
   Genes: g.2789.peg.339

46. iron (III) transport via ABC system (FE3abc), EC 3.6.3.30
   ATP [cytosol] + Fe3+ [extracellular space] + Water [cytosol] → ADP [cytosol] + Fe3+ [cytosol] + proton [cytosol] + hydrogenphosphate [cytosol]
   Genes: unknown gene

47. Folate transport via proton simport (FOLt)
   Folate [extracellular space] + proton [extracellular space] ⇌ Folate [cytosol] + proton [cytosol]
   Genes: unknown gene

48. formate transport in via proton symport (FORt2r)
   Formate [extracellular space] + proton [extracellular space] ⇌ Formate [cytosol] + proton [cytosol]

49. D-fructose transport via PEP:Pyr PTS (FRUpts)
   D-Fructose [extracellular space] + Phosphoenolpyruvate [cytosol] → D-Fructose 1-phosphate [cytosol] + pyruvate [cytosol]
   Genes: g.2789.peg.1119 and g.2789.peg.1119 and g.2789.peg.696 and g.2789.peg.567 and g.2789.peg.1119

50. Galactitol transport via PEP:Pyr PTS (GALTpts)
   galactitol [extracellular space] + Phosphoenolpyruvate [cytosol] → Galactitol 1-phosphate [cytosol] + pyruvate [cytosol]
   Genes: unknown genes and g.2789.peg.567 and g.2789.peg.696 and unknown gene

51. D-galactose transport via ABC system (GALabc), EC 3.6.3.17
   ATP [cytosol] + D-Galactose [extracellular space] + Water [cytosol] → ADP [cytosol] + D-Galactose [cytosol] + proton [cytosol] + hydrogenphosphate [cytosol]

52. D-glucosamine transport via PEP:Pyr PTS (GAMpts)
   D-Glucosamine [extracellular space] + Phosphoenolpyruvate [cytosol] → D-Glucosamine 6-phosphate [cytosol] + pyruvate [cytosol]
   Genes: g.2789.peg.567 and g.2789.peg.696

53. gbbtn[c] ABC transport (GBBTNabc)
   ATP [cytosol] + gamma-butyrobetaine [extracellular space] + Water [cytosol] → ADP [cytosol] + gamma-butyrobetaine [cytosol] + proton [cytosol] + hydrogenphosphate [cytosol]
   Genes: (g.2789.peg.1634 or g.2789.peg.1428) and g.2789.peg.1511 and g.2789.peg.1634

54. Glycoaldehydye reversible transport (GCALDt)
   glycolaldehyde [extracellular space] ⇌ glycolaldehyde [cytosol]

55. D-glucose transport via ABC system (GLCabc), EC 3.6.3.17
   ATP [cytosol] + D-glucose [extracellular space] + Water [cytosol] → ADP [cytosol] + D-glucose [cytosol] + proton [cytosol] + hydrogenphosphate [cytosol]
   Genes: unknown genes and g.2789.peg.1069) or g.2789.peg.1339

56. D-glucose transport via PEP:Pyr PTS (GLCpts)
   D-glucose [extracellular space] + Phosphoenolpyruvate [cytosol] → D-Glucose 6-phosphate [cytosol] + pyruvate [cytosol]
   Genes: unknown genes and g.2789.peg.567 and unknown gene and g.2789.peg.696) or (g.2789.peg.171 and g.2789.peg.171)

57. L-glutamine reversible transport via proton symport (GLNt2r)
   L-glutamine [extracellular space] + proton [extracellular space] ⇌ L-glutamine [cytosol] + proton [cytosol]

58. L-glutamate transport via proton symport, reversible (GLUt2r)
   L-glutamate(1-) [extracellular space] + proton [extracellular space] ⇌ L-glutamate(1-) [cytosol] + proton [cytosol]
   Genes: g.2789.peg.1128 or g.2789.peg.1532

59. Na+/glutamate symport (reversible) (GLUt4r)
   L-glutamate(1-) [extracellular space] + Sodium [extracellular space] ⇌ L-glutamate(1-) [cytosol] + Sodium [cytosol]
   Genes: g.2789.peg.1532 or g.2789.peg.1128

60. Glycyl-L-asparagine transport via ABC system (GLYASNabc)
   ATP [cytosol] + Glycyl-L-asparagine [extracellular space] + Water [cytosol] → ADP [cytosol] + Glycyl-L-asparagine [cytosol] + proton [cytosol] + hydrogenphosphate [cytosol]
   Genes: (g.2789.peg.1627 or g.2789.peg.379) or g.2789.peg.95 or (g.2789.peg.528 or g.2789.peg.1210) or (g.2789.peg.1270 or g.2789.peg.766 or g.2789.peg.337 or g.2789.peg.691 or g.2789.peg.56)

61. Glycyl-L-aspartate transport via ABC system (GLYASPabc)
   ATP [cytosol] + Glycyl-L-aspartate [extracellular space] + Water [cytosol] → ADP [cytosol] + Glycyl-L-aspartate [cytosol] + proton [cytosol] + hydrogenphosphate [cytosol]
   Genes: (g.2789.peg.1627 or g.2789.peg.379) or g.2789.peg.95 or (g.2789.peg.528 or g.2789.peg.1210) or (g.2789.peg.1270 or g.2789.peg.766 or g.2789.peg.56 or g.2789.peg.691 or g.2789.peg.337)

62. Glycine betaine transport via ABC system (GLYBabc)
   ATP [cytosol] + glycine betaine [extracellular space] + Water [cytosol] → ADP [cytosol] + glycine betaine [cytosol] + proton [cytosol] + hydrogenphosphate [cytosol]
   Genes: (g.2789.peg.1634 and (g.2789.peg.1428 or g.2789.peg.1634) and g.2789.peg.1511) or g.2789.peg.958 or g.2789.peg.359 or g.2789.peg.1511

63. sn-Glycerol 3-phosphate transport via ABC system (GLYC3Pabc), EC 3.6.3.20
   ATP [cytosol] + Glycerol 3-phosphate [extracellular space] + Water [cytosol] → ADP [cytosol] + Glycerol 3-phosphate [cytosol] + proton [cytosol] + hydrogenphosphate [cytosol]
   Genes: g.2789.peg.1522 or g.2789.peg.1289 or g.2789.peg.1319

64. Gly-Cys ABC transporter (GLYCYSabc)
   ATP [cytosol] + Gly-Cys [extracellular space] + Water [cytosol] → ADP [cytosol] + Gly-Cys [cytosol] + proton [cytosol] + hydrogenphosphate [cytosol]
   Genes: (g.2789.peg.379 or g.2789.peg.1627) or g.2789.peg.95 or (g.2789.peg.528 or g.2789.peg.1210) or (g.2789.peg.1270 or g.2789.peg.766 or g.2789.peg.691 or g.2789.peg.337 or g.2789.peg.56)

65. Glycerol Transport via Channel (GLYCt)
   Glycerol [cytosol] ⇌ Glycerol [extracellular space]
   Genes: g.2789.peg.1576

66. Glycyl-L-glutamine transport via ABC system (GLYGLNabc)
   ATP [cytosol] + Glycyl-L-glutamine [extracellular space] + Water [cytosol] → ADP [cytosol] + Glycyl-L-glutamine [cytosol] + proton [cytosol] + hydrogenphosphate [cytosol]
   Genes: (g.2789.peg.1627 or g.2789.peg.379) or g.2789.peg.95 or (g.2789.peg.1210 or g.2789.peg.528) or (g.2789.peg.1270 or g.2789.peg.56 or g.2789.peg.691 or g.2789.peg.337 or g.2789.peg.766)

67. Glycyl-L-glutamate transport via ABC system (GLYGLUabc)
   ATP [cytosol] + Glycyl-L-glutamate [extracellular space] + Water [cytosol] → ADP [cytosol] + Glycyl-L-glutamate [cytosol] + proton [cytosol] + hydrogenphosphate [cytosol]
   Genes: (g.2789.peg.379 or g.2789.peg.1627) or g.2789.peg.95 or (g.2789.peg.528 or g.2789.peg.1210) or (g.2789.peg.691 or g.2789.peg.337 or g.2789.peg.56 or g.2789.peg.766 or g.2789.peg.1270)

68. Transport of Glycylleucine by the Apical Pept1 Amino Acid Transporters (GLYLEUPEPT1tc)
   Glycylleucine [extracellular space] + proton [extracellular space] → Glycylleucine [cytosol] + proton [cytosol]
   Genes: (g.2789.peg.379 or g.2789.peg.1627) or g.2789.peg.95 or (g.2789.peg.528 or g.2789.peg.1210) or (g.2789.peg.1270 or g.2789.peg.691 or g.2789.peg.337 or g.2789.peg.56 or g.2789.peg.766)

69. Glycyl-L-methionine transport via ABC system (GLYMETabc)
   ATP [cytosol] + Glycyl-L-methionine [extracellular space] + Water [cytosol] → ADP [cytosol] + Glycyl-L-methionine [cytosol] + proton [cytosol] + hydrogenphosphate [cytosol]
   Genes: (g.2789.peg.379 or g.2789.peg.1627) or g.2789.peg.95 or (g.2789.peg.528 or g.2789.peg.1210) or (g.2789.peg.1270 or g.2789.peg.766 or g.2789.peg.56 or g.2789.peg.691 or g.2789.peg.337)

70. Glycyl-L-phenylalanine transport via ABC system (GLYPHEabc)
   ATP [cytosol] + Glycylphenylalanine [extracellular space] + Water [cytosol] → ADP [cytosol] + Glycylphenylalanine [cytosol] + proton [cytosol] + hydrogenphosphate [cytosol]
   Genes: (g.2789.peg.379 or g.2789.peg.1627) or g.2789.peg.95 or (g.2789.peg.528 or g.2789.peg.1210) or (g.2789.peg.1270 or g.2789.peg.56 or g.2789.peg.691 or g.2789.peg.337 or g.2789.peg.766)

71. Glycyl-L-proline transport via ABC system (GLYPROabc)
   ATP [cytosol] + Glycylproline [extracellular space] + Water [cytosol] → ADP [cytosol] + Glycylproline [cytosol] + proton [cytosol] + hydrogenphosphate [cytosol]
   Genes: (g.2789.peg.379 or g.2789.peg.1627) or g.2789.peg.95 or (g.2789.peg.1210 or g.2789.peg.528) or (g.2789.peg.1270 or g.2789.peg.766 or g.2789.peg.691 or g.2789.peg.56 or g.2789.peg.337)

72. Glycyl-L-tyrosine transport via ABC system (GLYTYRabc)
   ATP [cytosol] + Glycyl-L-tyrosine [extracellular space] + Water [cytosol] → ADP [cytosol] + Glycyl-L-tyrosine [cytosol] + proton [cytosol] + hydrogenphosphate [cytosol]
   Genes: (g.2789.peg.379 or g.2789.peg.1627) or g.2789.peg.95 or (g.2789.peg.1210 or g.2789.peg.528) or (g.2789.peg.691 or g.2789.peg.337 or g.2789.peg.56 or g.2789.peg.766 or g.2789.peg.1270)

73. Glycine Reversible Transport via Proton Symport (GLYt2r)
   Glycine [extracellular space] + proton [extracellular space] ⇌ Glycine [cytosol] + proton [cytosol]

74. Transport of Guanine (GUAt)
   Guanine [extracellular space] ⇌ Guanine [cytosol]

75. guanine transport in via proton symport (GUAt2)
   Guanine [extracellular space] + proton [extracellular space] → Guanine [cytosol] + proton [cytosol]

76. H2O Transport via Diffusion (H2Ot)
   Water [extracellular space] ⇌ Water [cytosol]
   Genes: unknown gene

77. Heme transport via ABC system (HEMEti), EC 3.6.3.41
   ATP [cytosol] + Water [cytosol] + Protoheme [extracellular space] → ADP [cytosol] + proton [cytosol] + Protoheme [cytosol] + hydrogenphosphate [cytosol]
   Genes: unknown gene

78. Mercury (Hg+2) ABC transporter (HG2abc)
   ATP [cytosol] + Water [cytosol] + Hg2+ [cytosol] → ADP [cytosol] + proton [cytosol] + Hg2+ [extracellular space] + hydrogenphosphate [cytosol]
   Genes: g.2789.peg.853 or g.2789.peg.1526 or g.2789.peg.888

79. L-histidine reversible transport via proton symport (HISt2r)
   proton [extracellular space] + L-histidine [extracellular space] ⇌ proton [cytosol] + L-histidine [cytosol]

80. L-isoleucine transport via ABC system (ILEabc)
   ATP [cytosol] + Water [cytosol] + L-isoleucine [extracellular space] → ADP [cytosol] + proton [cytosol] + L-isoleucine [cytosol] + hydrogenphosphate [cytosol]
   Genes: g.2789.peg.492 or (g.2789.peg.557 or g.2789.peg.1395 or g.2789.peg.529 or g.2789.peg.962 or g.2789.peg.800) or g.2789.peg.41 or g.2789.peg.376 or g.2789.peg.613

81. L-isoleucine reversible transport via proton symport (ILEt2r)
   proton [extracellular space] + L-isoleucine [extracellular space] ⇌ proton [cytosol] + L-isoleucine [cytosol]
   Genes: g.2789.peg.385

82. Lactose transport via PEP:Pyr PTS (LACpts)
   Lactose [extracellular space] + Phosphoenolpyruvate [cytosol] → Lactose 6-phosphate [cytosol] + pyruvate [cytosol]
   Genes: g.2789.peg.775 or g.2789.peg.617 or g.2789.peg.775

83. L-leucine transport via ABC system (LEUabc)
   ATP [cytosol] + Water [cytosol] + L-leucine [extracellular space] → ADP [cytosol] + proton [cytosol] + L-leucine [cytosol] + hydrogenphosphate [cytosol]
   Genes: g.2789.peg.492 or (g.2789.peg.962 or g.2789.peg.1395 or g.2789.peg.529 or g.2789.peg.557 or g.2789.peg.800) or g.2789.peg.41 or g.2789.peg.376 or g.2789.peg.613

84. L-leucine reversible transport via proton symport (LEUt2r)
   proton [extracellular space] + L-leucine [extracellular space] ⇌ proton [cytosol] + L-leucine [cytosol]
   Genes: g.2789.peg.385

85. L-lysine reversible transport via proton symport (LYSt2r)
   proton [extracellular space] + L-lysinium(1+) [extracellular space] ⇌ proton [cytosol] + L-lysinium(1+) [cytosol]

86. L-Lactate Reversible Transport via Proton Symport (L_LACt2r)
   proton [extracellular space] + (S)-lactate [extracellular space] ⇌ proton [cytosol] + (S)-lactate [cytosol]

87. maltohexaose transport via ABC system (MALTHXabc)
   ATP [cytosol] + Water [cytosol] + Maltohexaose [extracellular space] → ADP [cytosol] + proton [cytosol] + Maltohexaose [cytosol] + hydrogenphosphate [cytosol]
   Genes: g.2789.peg.532 or g.2789.peg.399 or g.2789.peg.1419 or g.2789.peg.187

88. Maltotriose transport via ABC system (MALTTRabc), EC 3.6.3
   ATP [cytosol] + Water [cytosol] + maltotriose [extracellular space] → ADP [cytosol] + proton [cytosol] + maltotriose [cytosol] + hydrogenphosphate [cytosol]
   Genes: g.2789.peg.532 and g.2789.peg.399 and g.2789.peg.1419 and g.2789.peg.187

89. maltose transport via ABC system (MALTabc), EC 3.6.3.19
   ATP [cytosol] + Water [cytosol] + Maltose [extracellular space] → ADP [cytosol] + proton [cytosol] + Maltose [cytosol] + hydrogenphosphate [cytosol]
   Genes: g.2789.peg.1419 or (g.2789.peg.1069 and unknown genes or g.2789.peg.1339 or (g.2789.peg.187 and g.2789.peg.399 and g.2789.peg.532)

90. maltose transport via PEP:Pyr PTS (MALTpts)
   Maltose [extracellular space] + Phosphoenolpyruvate [cytosol] → Maltose 6-phosphate [cytosol] + pyruvate [cytosol]
   Genes: g.2789.peg.567 and g.2789.peg.696 and g.2789.peg.171 and g.2789.peg.171

91. D-mannose transport via PEP:Pyr PTS (MANpts)
   D-Mannose [extracellular space] + Phosphoenolpyruvate [cytosol] → D-Mannose 6-phosphate [cytosol] + pyruvate [cytosol]
   Genes: g.2789.peg.834 or (g.2789.peg.161 and g.2789.peg.696 and g.2789.peg.12 and g.2789.peg.567 and g.2789.peg.12)

92. L-methionyl-L-alanine transport via ABC system (METALAabc)
   ATP [cytosol] + Water [cytosol] + L-methionyl-L-alanine [extracellular space] → ADP [cytosol] + proton [cytosol] + L-methionyl-L-alanine [cytosol] + hydrogenphosphate [cytosol]
   Genes: (g.2789.peg.1627 or g.2789.peg.379) or g.2789.peg.95 or (g.2789.peg.1210 or g.2789.peg.528) or (g.2789.peg.766 or g.2789.peg.337 or g.2789.peg.691 or g.2789.peg.56 or g.2789.peg.1270)

93. D-methionine transport via ABC system (METDabc)
   ATP [cytosol] + Water [cytosol] + D-Methionine [extracellular space] → ADP [cytosol] + proton [cytosol] + D-Methionine [cytosol] + hydrogenphosphate [cytosol]
   Genes: unknown gene and (g.2789.peg.1280 or g.2789.peg.1051 or g.2789.peg.753 or g.2789.peg.1424 or g.2789.peg.1020 or g.2789.peg.168 or g.2789.peg.1388 or g.2789.peg.1050) and (g.2789.peg.620 or g.2789.peg.1566)

94. L-methionine S-oxide transport via ABC system (METSOX1abc)
   ATP [cytosol] + Water [cytosol] + L-Methionine Sulfoxide [extracellular space] → ADP [cytosol] + proton [cytosol] + L-Methionine Sulfoxide [cytosol] + hydrogenphosphate [cytosol]
   Genes: (g.2789.peg.1020 or g.2789.peg.1388 or g.2789.peg.168 or g.2789.peg.1050 or g.2789.peg.1051 or g.2789.peg.1280 or g.2789.peg.753 or g.2789.peg.1424) and (g.2789.peg.620 or g.2789.peg.1566) and unknown gene

95. L-methionine-S-oxide reductase, reversible (METSOXR1r)
   L-Methionine Sulfoxide + Reduced thioredoxin ⇌ Water + L-methionine + Oxidized thioredoxin  (cytosol)
   Genes: g.2789.peg.4

96. L-methionine reversible transport via proton symport (METt2r)
   proton [extracellular space] + L-methionine [extracellular space] ⇌ proton [cytosol] + L-methionine [cytosol]

97. L-methionine R-oxide transport via ABC system (METSOX2abc)
   ATP [cytosol] + Water [cytosol] + L-methionine-R-sulfoxide [extracellular space] → ADP [cytosol] + proton [cytosol] + L-methionine-R-sulfoxide [cytosol] + hydrogenphosphate [cytosol]
   Genes: unknown gene and (g.2789.peg.620 or g.2789.peg.1566) and (g.2789.peg.1051 or g.2789.peg.1280 or g.2789.peg.1424 or g.2789.peg.753 or g.2789.peg.1388 or g.2789.peg.1020 or g.2789.peg.168 or g.2789.peg.1050)

98. L-methionine transport via ABC system (METabc)
   ATP [cytosol] + Water [cytosol] + L-methionine [extracellular space] → ADP [cytosol] + proton [cytosol] + L-methionine [cytosol] + hydrogenphosphate [cytosol]
   Genes: unknown gene and (g.2789.peg.1424 or g.2789.peg.753 or g.2789.peg.1280 or g.2789.peg.1051 or g.2789.peg.1050 or g.2789.peg.1020 or g.2789.peg.1388 or g.2789.peg.168) and (g.2789.peg.620 or g.2789.peg.1566)

99. Menaquinone Secretion/ Uptake (Menaquinone 8) (MK8t)
   Menaquinone 8 [cytosol] ⇌ Menaquinone 8 [extracellular space]

100. mannitol transport via PEP:Pyr PTS (MNLpts)
   D-Mannitol [extracellular space] + Phosphoenolpyruvate [cytosol] → D-Mannitol 1-phosphate [cytosol] + pyruvate [cytosol]
   Genes: g.2789.peg.567 and g.2789.peg.1251 and g.2789.peg.696 and g.2789.peg.1591 and g.2789.peg.1251

101. manganese transport via ABC system (MNabc), EC 3.6.3.35
   ATP [cytosol] + Water [cytosol] + Mn2+ [extracellular space] → ADP [cytosol] + proton [cytosol] + Mn2+ [cytosol] + hydrogenphosphate [cytosol]
   Genes: g.2789.peg.1387 and g.2789.peg.1545 and g.2789.peg.1086 and unknown gene

102. manganese transport in via proton symport (MNt2)
   proton [extracellular space] + Mn2+ [extracellular space] → proton [cytosol] + Mn2+ [cytosol]
   Genes: g.2789.peg.1164

103. Nicotinic acid transport by proton symport reversible (NACt2r)
   proton [cytosol] + Nicotinate [cytosol] ⇌ proton [extracellular space] + Nicotinate [extracellular space]

104. Transport of Ammonium ion (NH4tb)
   Ammonium [extracellular space] ⇌ Ammonium [cytosol]

105. nitrite transport in via proton symport, reversible (NO2t2r)
   proton [extracellular space] + Nitrite [extracellular space] ⇌ proton [cytosol] + Nitrite [cytosol]
   Genes: g.2789.peg.879

106. O2 Transport (Diffusion) (O2t)
   O2 [extracellular space] ⇌ O2 [cytosol]
   Genes: unknown gene

107. Fatty Acid Transport via Diffusion (OCDCAtr)
   octadecanoate (n-C18:0) [extracellular space] ⇌ octadecanoate (n-C18:0) [cytosol]

108. orntithine reversible transport in via proton symport (ORNt2r)
   proton [extracellular space] + Ornithine [extracellular space] ⇌ proton [cytosol] + Ornithine [cytosol]

109. Lead (Pb+2) ABC transporter (PBt)
   ATP [cytosol] + Water [cytosol] + Lead [cytosol] → ADP [cytosol] + proton [cytosol] + Lead [extracellular space] + hydrogenphosphate [cytosol]
   Genes: g.2789.peg.888 or g.2789.peg.853 or g.2789.peg.1526

110. L-phenylalanine reversible transport via proton symport (PHEt2r)
   proton [extracellular space] + L-phenylalanine [extracellular space] ⇌ proton [cytosol] + L-phenylalanine [cytosol]

111. phosphate transport via ABC system (PIabc), EC 3.6.3.27
   ATP [cytosol] + Water [cytosol] + hydrogenphosphate [extracellular space] → ADP [cytosol] + proton [cytosol] + 2 hydrogenphosphate [cytosol]
   Genes: g.2789.peg.119 and g.2789.peg.136 and g.2789.peg.205 and g.2789.peg.802

112. Pantothenate transport via ECF transporter (PNTOabc)
   ATP [cytosol] + Water [cytosol] + (R)-Pantothenate [extracellular space] → ADP [cytosol] + proton [cytosol] + hydrogenphosphate [cytosol] + (R)-Pantothenate [cytosol]

113. propionate transporter, irreversible (PPAt2)
   propionate [cytosol] → propionate [extracellular space]

114. L-proline transport via ABC system (PROabc)
   ATP [cytosol] + Water [cytosol] + L-proline [extracellular space] → ADP [cytosol] + proton [cytosol] + hydrogenphosphate [cytosol] + L-proline [cytosol]
   Genes: g.2789.peg.958 or g.2789.peg.359

115. Pyridoxamine transport via ECF transporter (PYDAMabc)
   ATP [cytosol] + Water [cytosol] + Pyridoxamine [extracellular space] → ADP [cytosol] + proton [cytosol] + hydrogenphosphate [cytosol] + Pyridoxamine [cytosol]

116. Pyridoxine transport via ECF transporter (PYDXNabc)
   ATP [cytosol] + Water [cytosol] + Pyridoxine [extracellular space] → ADP [cytosol] + proton [cytosol] + hydrogenphosphate [cytosol] + Pyridoxine [cytosol]

117. Pyridoxal transport via ECF transporter (PYDXabc)
   ATP [cytosol] + Water [cytosol] + Pyridoxal [extracellular space] → ADP [cytosol] + proton [cytosol] + hydrogenphosphate [cytosol] + Pyridoxal [cytosol]

118. Ubiquinone-8 uptake via ABC transporter (Q8abc)
   ATP [cytosol] + Water [cytosol] + Ubiquinone-8 [extracellular space] → ADP [cytosol] + proton [cytosol] + hydrogenphosphate [cytosol] + Ubiquinone-8 [cytosol]

119. riboflavin transport in via proton symport reversible (RIBFLVt2r)
   proton [extracellular space] + Riboflavin [extracellular space] ⇌ proton [cytosol] + Riboflavin [cytosol]
   Genes: g.2789.peg.509

120. salicin transport via PEP:Pyr PTS (SALCpts)
   Phosphoenolpyruvate [cytosol] + Salicin [extracellular space] → pyruvate [cytosol] + Salicin 6-phosphate [cytosol]
   Genes: (g.2789.peg.184 or g.2789.peg.118) and (g.2789.peg.184 or g.2789.peg.118) and g.2789.peg.696 and (g.2789.peg.184 or g.2789.peg.118) and g.2789.peg.567

121. D sorbitol transport via PEPPyr PTS (SBTpts)
   Phosphoenolpyruvate [cytosol] + D-glucitol [extracellular space] → pyruvate [cytosol] + D-Sorbitol 6-phosphate [cytosol]
   Genes: unknown genes and g.2789.peg.696 and unknown gene and g.2789.peg.567

122. L-serine reversible transport via proton symport (SERt2r)
   proton [extracellular space] + L-serine [extracellular space] ⇌ proton [cytosol] + L-serine [cytosol]

123. Siroheme transport via ABC system (SHEMEabc)
   ATP [cytosol] + Water [cytosol] + Siroheme [extracellular space] → ADP [cytosol] + proton [cytosol] + hydrogenphosphate [cytosol] + Siroheme [cytosol]

124. sulfate transport in via proton symport (SO4t2)
   proton [extracellular space] + sulfate [extracellular space] ⇌ proton [cytosol] + sulfate [cytosol]
   Genes: unknown gene

125. spermidine transport via ABC system (SPMDabc), EC 3.6.3.31
   ATP [cytosol] + Water [cytosol] + Spermidine [extracellular space] → ADP [cytosol] + proton [cytosol] + hydrogenphosphate [cytosol] + Spermidine [cytosol]
   Genes: unknown gene

126. succinate transport via proton symport (SUCCt2r)
   proton [extracellular space] + Succinate [extracellular space] ⇌ proton [cytosol] + Succinate [cytosol]

127. sucrose transport via PEP:Pyr PTS (SUCpts)
   Phosphoenolpyruvate [cytosol] + Sucrose [extracellular space] → pyruvate [cytosol] + Sucrose 6-phosphate [cytosol]
   Genes: g.2789.peg.567 and g.2789.peg.696 and (g.2789.peg.1538 or g.2789.peg.141) and (g.2789.peg.141 or g.2789.peg.1538)

128. Thymidine Transport in via Proton Symport Reversible (THMDt2r)
   proton [extracellular space] + Thymidine [extracellular space] ⇌ proton [cytosol] + Thymidine [cytosol]

129. thiamine transport via ABC system (THMabc)
   ATP [cytosol] + Water [cytosol] + Thiamin [extracellular space] → ADP [cytosol] + proton [cytosol] + hydrogenphosphate [cytosol] + Thiamin [cytosol]
   Genes: unknown gene and (g.2789.peg.581 or g.2789.peg.990) and (g.2789.peg.512 or g.2789.peg.549)

130. L-threonine reversible transport via proton symport (THRt2r)
   proton [extracellular space] + L-threonine [extracellular space] ⇌ proton [cytosol] + L-threonine [cytosol]

131. trehalose transport via PEP:Pyr PTS (TREpts), EC 2.7.1.69
   Phosphoenolpyruvate [cytosol] + Trehalose [extracellular space] → pyruvate [cytosol] + alpha,alpha-Trehalose 6-phosphate [cytosol]
   Genes: g.2789.peg.696 and g.2789.peg.382 and g.2789.peg.382 and g.2789.peg.567

132. L-tryptophan reversible transport via proton symport (TRPt2r)
   proton [extracellular space] + L-tryptophan [extracellular space] ⇌ proton [cytosol] + L-tryptophan [cytosol]
   Genes: unknown gene

133. L-tyrosine reversible transport via proton symport (TYRt2r)
   proton [extracellular space] + L-tyrosine [extracellular space] ⇌ proton [cytosol] + L-tyrosine [cytosol]

134. uracil transport in via proton symport (URAt2)
   proton [extracellular space] + uracil [extracellular space] → proton [cytosol] + uracil [cytosol]
   Genes: g.2789.peg.1302

135. Uridine Transport in via Proton Symport Reversible (URIt2r)
   proton [extracellular space] + Uridine [extracellular space] ⇌ proton [cytosol] + Uridine [cytosol]

136. L-valine transport via ABC system (VALabc)
   ATP [cytosol] + Water [cytosol] + L-valine [extracellular space] → ADP [cytosol] + proton [cytosol] + hydrogenphosphate [cytosol] + L-valine [cytosol]
   Genes: g.2789.peg.492 or (g.2789.peg.557 or g.2789.peg.962 or g.2789.peg.529 or g.2789.peg.1395 or g.2789.peg.800) or g.2789.peg.41 or g.2789.peg.376 or g.2789.peg.613

137. L-valine reversible transport via proton symport (VALt2r)
   proton [extracellular space] + L-valine [extracellular space] ⇌ proton [cytosol] + L-valine [cytosol]
   Genes: g.2789.peg.385

138. xanthine transport in via proton symport (XANt2)
   proton [extracellular space] + Xanthine [extracellular space] → proton [cytosol] + Xanthine [cytosol]
   Genes: g.2789.peg.826

139. zinc transport via ABC system (ZNabc), EC 3.6.3.5
   ATP [cytosol] + Water [cytosol] + Zinc [extracellular space] → ADP [cytosol] + proton [cytosol] + hydrogenphosphate [cytosol] + Zinc [cytosol]
   Genes: g.2789.peg.226 and g.2789.peg.730 and g.2789.peg.825

140. Major Facilitator(MFS) TCDB:2.A.1.14.6 (r2137)
   Chloride [extracellular space] ⇌ Chloride [cytosol]
   Genes: unknown gene

141. Copper transport via ABC system (Cuabc), EC 3.6.3.4
   ATP [cytosol] + Cu2+ [extracellular space] + Water [cytosol] → ADP [cytosol] + Cu2+ [cytosol] + proton [cytosol] + hydrogenphosphate [cytosol]
   Genes: g.2789.peg.853 or g.2789.peg.1526 or g.2789.peg.717 or g.2789.peg.888 or g.2789.peg.1099

142. Copper export via ATPase (Cut1), EC 3.6.3, 3.6.3.4
   ATP [cytosol] + Cu2+ [cytosol] + Water [cytosol] → ADP [cytosol] + Cu2+ [extracellular space] + proton [cytosol] + hydrogenphosphate [cytosol]
   Genes: g.2789.peg.853 or g.2789.peg.1526 or g.2789.peg.717 or g.2789.peg.888 or g.2789.peg.1099

143. potassium transport via uniport reversible (facilitated diffusion) (Kt1r)
   potassium [extracellular space] ⇌ potassium [cytosol]
   Genes: g.2789.peg.1397

144. potassium proton antiporter irreversible (Kt3)
   proton [extracellular space] + potassium [cytosol] → proton [cytosol] + potassium [extracellular space]
   Genes: g.2789.peg.182 or g.2789.peg.1115 or (g.2789.peg.127 or g.2789.peg.1030)

145. magnesium transport via ABC system (MG2abc), EC 3.6.3.2
   ATP [cytosol] + Water [cytosol] + magnesium [extracellular space] → ADP [cytosol] + proton [cytosol] + magnesium [cytosol] + hydrogenphosphate [cytosol]
   Genes: unknown gene

146. magnesium transport in/out via permease (no H+) (MGt5)
   magnesium [cytosol] ⇌ magnesium [extracellular space]
   Genes: g.2789.peg.146 or g.2789.peg.0

Genes: g.2789.peg.567, g.2789.peg.696, g.2789.peg.1249, g.2789.peg.379, g.2789.peg.1627, g.2789.peg.95, g.2789.peg.528, g.2789.peg.1210, g.2789.peg.337, g.2789.peg.691, g.2789.peg.56, g.2789.peg.766, g.2789.peg.1270, g.2789.peg.184, g.2789.peg.118, g.2789.peg.1069, g.2789.peg.1339, g.2789.peg.1634, g.2789.peg.1428, g.2789.peg.1511, g.2789.peg.1000, g.2789.peg.419, g.2789.peg.888, g.2789.peg.853, g.2789.peg.1526, g.2789.peg.1643, g.2789.peg.1436, g.2789.peg.1177, g.2789.peg.1357, g.2789.peg.0, g.2789.peg.1272, g.2789.peg.717, g.2789.peg.1099, g.2789.peg.339, g.2789.peg.1119, g.2789.peg.171, g.2789.peg.1128, g.2789.peg.1532, g.2789.peg.958, g.2789.peg.359, g.2789.peg.1522, g.2789.peg.1289, g.2789.peg.1319, g.2789.peg.1576, g.2789.peg.492, g.2789.peg.557, g.2789.peg.1395, g.2789.peg.529, g.2789.peg.962, g.2789.peg.800, g.2789.peg.41, g.2789.peg.376, g.2789.peg.613, g.2789.peg.385, g.2789.peg.1397, g.2789.peg.182, g.2789.peg.1115, g.2789.peg.127, g.2789.peg.1030, g.2789.peg.775, g.2789.peg.617, g.2789.peg.532, g.2789.peg.399, g.2789.peg.1419, g.2789.peg.187, g.2789.peg.834, g.2789.peg.161, g.2789.peg.12, g.2789.peg.1280, g.2789.peg.1051, g.2789.peg.753, g.2789.peg.1424, g.2789.peg.1020, g.2789.peg.168, g.2789.peg.1388, g.2789.peg.1050, g.2789.peg.620, g.2789.peg.1566, g.2789.peg.4, g.2789.peg.146, g.2789.peg.1251, g.2789.peg.1591, g.2789.peg.1387, g.2789.peg.1545, g.2789.peg.1086, g.2789.peg.1164, g.2789.peg.879, g.2789.peg.119, g.2789.peg.136, g.2789.peg.205, g.2789.peg.802, g.2789.peg.509, g.2789.peg.1538, g.2789.peg.141, g.2789.peg.581, g.2789.peg.990, g.2789.peg.512, g.2789.peg.549, g.2789.peg.382, g.2789.peg.1302, g.2789.peg.826, g.2789.peg.226, g.2789.peg.730, g.2789.peg.825